SRR9205712.asm1 (Gibbons-Lab/2021_microbiome_course_data): Nucleotides and nucleic acids
Organism: an organism or community that the file does not name
4 reactions and 3 genes.
The model file names no subsystems; reactions are grouped by the subsystem or pathway that their identifiers have in BiGG, VMH, KEGG or MetaCyc, so a group may be only a fragment of its pathway.

1. 3  nucleotidase  guanosine 3  phosphate, EC 3.1.3.6
   Guanosine 3 phosphate + H2O <=> Guanosine + Phosphate  (cytosol)
   Genes: k141_3_33
   Rhea 27862, 27863; KEGG R02148; MetaNetX MNXR94936

2. Deoxycytidine kinase, EC 2.7.1.145, 2.7.1.213, 2.7.1.74
   ATP + Deoxycytidine => ADP + DCMP + H+  (cytosol)
   Genes: k141_77_108
   Rhea 46040, 46041; KEGG R01666; MetaNetX MNXR95433

3. Phosphoribosylformylglycinamidine synthase, EC 6.3.5.3
   ATP + N2-Formyl-N1-(5-phospho-D-ribosyl)glycinamide + L-Glutamine + H2O => ADP + 2-(Formamido)-N1-(5-phospho-D-ribosyl)acetamidine + L-Glutamate + 2 H+ + Phosphate  (cytosol)
   Genes: k141_128_13
   Rhea 17129, 17130; MetaNetX MNXR138721

4. Uricase, EC 1.7.3.3
   2 H2O + O2 + Urate => Allantoin + CO2 + Hydrogen peroxide  (cytosol)
   Rhea 30651, 30652; MetaNetX MNXR105159

Genes: k141_3_33, k141_77_108, k141_128_13